CP024478 (sDiegoMart/coralme): Transport, Outer Membrane
Organism: an organism or community that the file does not name
32 reactions and 12 genes.
The model file names no subsystems; reactions are grouped by the subsystem or pathway that their identifiers have in BiGG, VMH, KEGG or MetaCyc, so a group may be only a fragment of its pathway.

- 3,4-Dihydroxybenzoate [extracellular space] <-> 3,4-Dihydroxybenzoate [periplasm]. Protocatechuate outher membrane transport, encoded by G_PA14_03590 [CS390_19605].
- 3-Methylbutanoic acid [extracellular space] <-> 3-Methylbutanoic acid [periplasm]. 3-methylbutanoic acid transport via diffusion (extracellular to periplasm), no gene assigned.
- 3-Oxoadipate [extracellular space] <-> 3-Oxoadipate [periplasm]. 3OXOADPt LPAREN ex RPAREN, no gene assigned.
- 4-Hydroxybenzoate [extracellular space] <-> 4-Hydroxybenzoate [periplasm]. 4-Hydroxybenzoate transport (extracellular), encoded by G_PA14_02980 [CS390_19600].
- Adenosine [extracellular space] <-> Adenosine [periplasm]. Adenosine transport via diffusion (extracellular to periplasm), encoded by G_PA14_02060 [CS390_07760].
- Benzoate [extracellular space] <-> Benzoate [periplasm]. Benzoate transport via diffusion (extracellular to periplasm), no gene assigned.
- Choline sulfate [extracellular space] <-> Choline sulfate [periplasm]. CHOLS LPAREN ex RPAREN, no gene assigned.
- H+ [periplasm] + Chloramphenicol [periplasm] -> H+ [cytosol] + Chloramphenicol [extracellular space]. Chloramphenicol transport via TolC system, encoded by (G_PA14_05530 [CS390_19585] and G_PA14_05540 [CS390_19590] and G_PA14_05550 [CS390_19595]) or (G_PA14_57880 [CS390_04955] and G_PA14_57870 [CS390_04960] and G_PA14_57850 [CS390_04965]).
- Guanine [extracellular space] <-> Guanine [periplasm]. Guanine transport via diffusion (extracellular to periplasm), encoded by G_PA14_02060 [CS390_07760].
- 4-Hydroxyphenylacetate [extracellular space] <-> 4-Hydroxyphenylacetate [periplasm]. 4-hydroxyphenylacetate transport via diffusion (extracellular to periplasm), no gene assigned.
- Inosine [extracellular space] <-> Inosine [periplasm]. Inosine transport via diffusion (extracellular to periplasm), encoded by G_PA14_02060 [CS390_07760].
- Maltohexaose [extracellular space] -> Maltohexaose [periplasm]. Maltohexaose transport via diffusion (extracellular to periplasm) irreversible, no gene assigned.
- Protoheme [periplasm] -> Protoheme [extracellular space]. Protoheme transport irreversible out via diffusion (periplasm to extracellular), no gene assigned.
- Toluene [extracellular space] <-> Toluene [periplasm]. Toluene  outer membrane porin transport, no gene assigned.
- H+ [periplasm] + Tetracycline [periplasm] -> H+ [cytosol] + Tetracycline [extracellular space]. Tetracycline transport via TolC system, encoded by (G_PA14_05530 [CS390_19585] and G_PA14_05540 [CS390_19590] and G_PA14_05550 [CS390_19595]) or (G_PA14_57880 [CS390_04955] and G_PA14_57870 [CS390_04960] and G_PA14_57850 [CS390_04965]).
- Uridine [extracellular space] <-> Uridine [periplasm]. Uridine transport via diffusion (extracellular to periplasm), encoded by G_PA14_02060 [CS390_07760].
- Vanillate [extracellular space] <-> Vanillate [periplasm]. Vanillate transport via diffusion  extracellular to periplasm, encoded by G_PA14_02980 [CS390_19600].
- (R)-3-Hydroxybutanoate [periplasm] <-> (R)-3-Hydroxybutanoate [extracellular space]. R 3 Hydroxy acid transport diffusion C40  extracellular to periplasm, no gene assigned.
- H+ [periplasm] + Minocycline [periplasm] -> H+ [cytosol] + Minocycline [extracellular space]. Minocycline transport via TolC system, encoded by (G_PA14_05530 [CS390_19585] and G_PA14_05550 [CS390_19595] and G_PA14_05540 [CS390_19590]) or (G_PA14_05530 [CS390_19585] and G_PA14_65750 [CS390_02505] and G_PA14_05540 [CS390_19590]).
- H+ [periplasm] + Doxorubicin [periplasm] -> H+ [cytosol] + Doxorubicin [extracellular space]. Doxorubicin transport via TolC system, encoded by (G_PA14_05530 [CS390_19585] and G_PA14_05550 [CS390_19595] and G_PA14_05540 [CS390_19590]) or (G_PA14_05530 [CS390_19585] and G_PA14_65750 [CS390_02505] and G_PA14_05540 [CS390_19590]).
- H+ [periplasm] + Fusidic acid [periplasm] -> H+ [cytosol] + Fusidic acid [extracellular space]. Fusidic acid transport via TolC system, encoded by (G_PA14_05530 [CS390_19585] and G_PA14_65750 [CS390_02505] and G_PA14_05540 [CS390_19590]) or (G_PA14_05530 [CS390_19585] and G_PA14_65750 [CS390_02505]).
- Diphosphate [extracellular space] <-> Diphosphate [periplasm]. Diphosphate transporter  periplasm, encoded by G_PA14_21620 [CS390_00130].
- 2-Dehydro-D-gluconate [extracellular space] <-> 2-Dehydro-D-gluconate [periplasm]. Ketogluconate transport via diffusion  extracellular to periplasm, no gene assigned.
- Deoxyuridine [extracellular space] <-> Deoxyuridine [periplasm]. Deoxyuridine transport via diffusion (extracellular to periplasm), no gene assigned.
- Deoxycytidine [extracellular space] <-> Deoxycytidine [periplasm]. Deoxycytidine transport via diffusion (extracellular to periplasm), no gene assigned.
- R R 2 3 Butanediol [extracellular space] <-> R R 2 3 Butanediol [periplasm]. Butanediol transporter  external, no gene assigned.
- Oxalate [periplasm] -> Oxalate [extracellular space]. Oxalate:Formate antiporter (extracellular to periplasm), no gene assigned.
- Nitrogen [extracellular space] <-> Nitrogen [periplasm]. Nitrogen transport, no gene assigned.
- H+ [periplasm] + Rifampin [periplasm] -> H+ [cytosol] + Rifampin [extracellular space]. Rifampin transport via TolC system, encoded by (G_PA14_05530 [CS390_19585] and G_PA14_65750 [CS390_02505] and G_PA14_05540 [CS390_19590]) or (G_PA14_05530 [CS390_19585] and G_PA14_65750 [CS390_02505]).
- Rifampin [extracellular space] <-> Rifampin [periplasm]. Rifampin transport via diffusion (extracellular to periplasm), encoded by G_PA_s0001 [PA_s0001].
- H+ [periplasm] + Novobiocin [periplasm] -> H+ [cytosol] + Novobiocin [extracellular space]. Novobiocin transport via TolC system, encoded by G_PA14_05530 [CS390_19585] and G_PA14_05550 [CS390_19595] and G_PA14_05540 [CS390_19590].
- Novobiocin [extracellular space] <-> Novobiocin [periplasm]. Novobiocin transport via diffusion (extracellular to periplasm), encoded by G_PA_s0001 [PA_s0001].

Genes: G_PA14_03590, G_PA14_02980, G_PA14_02060, G_PA14_05530, G_PA14_05540, G_PA14_05550, G_PA14_57880, G_PA14_57870, G_PA14_57850, G_PA14_65750, G_PA_s0001, G_PA14_21620